SRR9220484.asm1 (Gibbons-Lab/2021_microbiome_course_data): Alternate Carbon and Nitrogen source, D Amino acids Metabolism
Organism: an organism or community that the file does not name
9 reactions and 2 genes.
The model file names no subsystems; reactions are grouped by the subsystem or pathway that their identifiers have in BiGG, VMH, KEGG or MetaCyc, so a group may be only a fragment of its pathway.

reaction | equation | compartment | EC | gene rule | PMID
D Amino acid dehydrogenase  val D | Flavin adenine dinucleotide oxidized + H2O + D Valine + 2 H+ => 3-Methyl-2-oxobutanoate + Flavin adenine dinucleotide reduced + Ammonium | cytosol | - | k141_162_91 | -
D Amino acid dehydrogenase  arg D | D-Arginine + Flavin adenine dinucleotide oxidized + H2O => 2-Oxoarginine + Flavin adenine dinucleotide reduced + Ammonium | cytosol | - | k141_162_91 | -
D Amino acid dehydrogenase  orn D | Flavin adenine dinucleotide oxidized + H2O + D-Ornithine => 5-Amino-2-oxopentanoate + Flavin adenine dinucleotide reduced + Ammonium | cytosol | - | k141_162_91 | -
D Amino acid dehydrogenase  pro D | Flavin adenine dinucleotide oxidized + D-Proline => 1-Pyrroline-2-carboxylate + Flavin adenine dinucleotide reduced | cytosol | - | k141_162_91 | -
Delta1 piperideine 2 carboxylate reductase | 1-Pyrroline-2-carboxylate + 2 H+ + Nicotinamide adenine dinucleotide phosphate - reduced => Nicotinamide adenine dinucleotide phosphate + L-Proline | cytosol | - | - | -
D Amino acid dehydrogenase  ser D | Flavin adenine dinucleotide oxidized + H2O + D-Serine => Flavin adenine dinucleotide reduced + Hydroxypyruvate + Ammonium | cytosol | - | k141_162_91 | -
Cysteine racemase | L-Cysteine <=> D-Cysteine | cytosol | - | k141_113_86 | -
Methionine racemase | L-Methionine <=> D-Methionine | cytosol | - | k141_113_86 | -
D Amino acid dehydrogenase  D met | Flavin adenine dinucleotide oxidized + H2O + D-Methionine => 2-keto-4-methylthiobutyrate + Flavin adenine dinucleotide reduced + Ammonium | cytosol | - | k141_162_91 | -